Biotin metabolism in Cellulosilyticum ruminicola
Subsystem of 425254.0 (lanl/friendlyNets), a genome-scale metabolic model of Cellulosilyticum ruminicola. It holds 5 reactions and 3 genes.
The model file names no subsystems; reactions are grouped by the subsystem or pathway that their identifiers have in BiGG, VMH, KEGG or MetaCyc, so a group may be only a fragment of its pathway.

- BIOT + ATP → PPi + Biotinyl-5-AMP in the cytosol. Biotin:CoA ligase (AMP-forming) (EC 6.2.1.11, 6.3.4.10, 6.3.4.11), encoded by WP_054741657.1.
- Biotinyl-5-AMP + Apo-[carboxylase] ⇌ AMP + H+ + Holo-[carboxylase] in the cytosol. Biotinyl-5'-AMP:apo-[carboxylase] ligase (AMP-forming) (EC 6.3.4.10, 6.3.4.11, 6.3.4.15), encoded by WP_054741657.1.
- Pimeloyl-CoA + L-Alanine + H+ → CoA + CO2 + 8-Amino-7-oxononanoate in the cytosol. 6-Carboxyhexanoyl-CoA:L-alanine C-carboxyhexanoyltransferase (decarboxylating) (EC 2.3.1.47), encoded by WP_242861534.1.
- 8-Amino-7-oxononanoate + S-Adenosyl-L-methionine ⇌ 7-8-Diaminononanoate + S-Adenosyl-4-methylthio-2-oxobutanoate in the cytosol. S-Adenosyl-L-methionine:8-amino-7-oxononanoate aminotransferase (EC 2.6.1.62), encoded by WP_054743369.1.
- 7-Hydroxy-7-oxoheptanoyl-[acyl-carrier protein] + L-Alanine + H+ → CO2 + 8-Amino-7-oxononanoate + ACP in the cytosol. RXN-11484 (EC 2.3.1.47), encoded by WP_242861534.1.

Genes: WP_054741657.1, WP_054743369.1, WP_242861534.1